EMBL GEMs Staphylococcus warneri SG1: 4 hydroxyphenylacetate catabolism
Organism: Staphylococcus warneri SG1
4 reactions and 1 gene.
The model file names no subsystems; reactions are grouped by the subsystem or pathway that their identifiers have in BiGG, VMH, KEGG or MetaCyc, so a group may be only a fragment of its pathway.

1. 4 hydroxyphenylacetate 3 monooxygenase FADH2, EC 1.14.14.9
   FADH2 + O2 + 4-Hydroxyphenylacetate → FAD + H2O + 3-4-Dihydroxyphenylacetate  (cytosol)

2. 3 4 dihydroxyphenylacetate 2 3 dioxygenase, EC 1.13.11.15
   O2 + 3-4-Dihydroxyphenylacetate → H+ + 2-Hydroxy-5-carboxymethylmuconate-Semialdehyde  (cytosol)

3. 4 carboxy 2 hydroxymuconate 6 semialdehyde dehydrogenase, EC 1.2.1.60
   H2O + NAD+ + 2-Hydroxy-5-carboxymethylmuconate-Semialdehyde → 2 H+ + NADH + 5-Carboxymethyl-2-hydroxymuconate  (cytosol)

4. 5 carboxy 2 oxohept 3 enedioate decarboxylation
   H+ + 5-Carboxy-2-oxohept-3-enedioate → CO2 + 2-Hydroxyhepta-2-4-dienedioate  (cytosol)
   Genes: D3P10_RS09535 [WP_002450792_1]